(S)-propane-1,2-diol degradation in an organism or community that the file does not name
Subsystem of SRR22360816_bin.25 (ParkinsonLab/Chicken_microbiome), a genome-scale metabolic model of an organism or community that the file does not name. It holds 19 reactions and 4 genes.

reaction | equation | compartment | EC | gene rule | PMID
rxn00543_c0: Ethanol:NAD+ oxidoreductase | NAD + Ethanol <-> H+ + NADH + Acetaldehyde | cytosol | 1.1.1.1 | k141_96311_1762_683 | -
rxn00670_c0: propanoyl-CoA:phosphate propanoyltransferase | Phosphate + Propionyl-CoA <-> CoA + Propionyl phosphate | cytosol | 2.3.1.222 | k141_92401_1889_894 | -
rxn00763_c0: Glycerol:NAD+ oxidoreductase | NAD + Glycerol <-> H+ + NADH + D-Glyceraldehyde | cytosol | 1.1.1.1 | k141_96311_1762_683 | -
rxn01530_c0: Retinol:NAD+ oxidoreductase | NAD + Retinol <-> H+ + NADH + Retinal | cytosol | 1.1.1.1 | k141_96311_1762_683 | -
rxn01710_c0: Propane-1,3-diol:NAD+ 1-oxidoreductase | H+ + NADH + Propanal <-> NAD + Optal | cytosol | 1.1.1.202 | k141_96311_1816_680 | -
rxn01902_c0: Phenylethylalcohol:NAD+ oxidoreductase | NAD + 2-phenylethanol <-> H+ + NADH + alpha-Tolualdehyde | cytosol | 1.1.1.1 | k141_96311_1762_683 | -
rxn02812_c0: ATP:branched-chain-fatty-acid 1-phosphotransferase | H+ + ATP + Isobutyrate <-> ADP + 2-Methylpropionyl phosphate | cytosol | 2.7.2.7, 2.7.2.1, 2.7.2.15, 2.7.2.14 | k141_81567_650_1834 | -
rxn02996_c0: 4-Hydroxyphenylethanol:NAD+ oxidoreductase | NAD + Tyrosol <-> H+ + NADH + 4-Hydroxyphenylacetaldehyde | cytosol | 1.1.1.1 | k141_96311_1762_683 | -
rxn03282_c0: rxn03282 | NAD + 5beta-Cholestane-3alpha,7alpha,26-triol <-> H+ + NADH + 3alpha,7alpha-Dihydroxy-5beta-cholestan-26-al | cytosol | 1.1.1.1 | k141_96311_1762_683 | -
rxn03333_c0: 3,4-Dihydroxyphenylethyleneglycol:NAD+ oxidoreductase | NAD + 3,4-Dihydroxyphenylethyleneglycol <-> H+ + NADH + 3,4-Dihydroxymandelaldehyde | cytosol | 1.1.1.1 | k141_96311_1762_683 | -
rxn03955_c0: 3-Methylbutanol:NAD(P) oxidoreductase | NAD + Isoamyl alcohol <-> H+ + NADH + 3-Methylbutanal | cytosol | 1.1.1.1 | k141_96311_1762_683 | -
rxn04726_c0: 1-hydroxymethylnaphthalene:NAD+ oxidoreductase | NAD + 1-Naphthalenemethanol <-> H+ + NADH + 1-Naphthaldehyde | cytosol | 1.1.1.1 | k141_96311_1762_683 | -
rxn04736_c0: (2-naphthyl)methanol:NAD+ oxidoreductase | NAD + (2-Naphthyl)methanol <-> H+ + NADH + 2-Naphthaldehyde | cytosol | 1.1.1.1 | k141_96311_1762_683 | -
rxn04908_c0: Trichloroethanol:NAD+ oxidoreductase | H+ + NADH + Chloral hydrate -> H2O + NAD + Trichloroethanol | cytosol | 1.1.1.1 | k141_96311_1762_683 | -
rxn11809_c0: alcophosphamide:NAD+ oxidoreductase | H+ + NADH + Aldophosphamide <-> NAD + Alcophosphamide | cytosol | 1.1.1.1 | k141_96311_1762_683 | -
rxn11834_c0: 2-phenyl-1,3-propanediol monocarbamate:NAD+ oxidoreductase | NAD + 2-Phenyl-1,3-propanediol monocarbamate <-> H+ + NADH + 3-Carbamoyl-2-phenylpropionaldehyde | cytosol | 1.1.1.1 | k141_96311_1762_683 | -
rxn11838_c0: 4-hydroxy-5-phenyltetrahydro-1,3-oxazin-2-one:NAD+ oxidoreductase | NAD + 4-Hydroxy-5-phenyltetrahydro-1,3-oxazin-2-one <-> H+ + NADH + 5-Phenyl-1,3-oxazinane-2,4-dione | cytosol | 1.1.1.1 | k141_96311_1762_683 | -
rxn14054_c0: trans-3-Chloro-2-propene-1-ol:NAD+ oxidoreductase | NAD + trans-3-Chloro-2-propene-1-ol <-> H+ + NADH + 3-Chloroallyl aldehyde | cytosol | 1.1.1.1 | k141_96311_1762_683 | -
rxn14089_c0: cis-3-Chloro-2-propene-1-ol:NAD+ oxidoreductase | NAD + cis-3-Chloro-2-propene-1-ol <-> H+ + NADH + cis-3-Chloroallyl aldehyde | cytosol | 1.1.1.1 | k141_96311_1762_683 | -